flexixanthin biosynthesis in Serinicoccus marinus
Subsystem of Serinicoccus-marinus (paromita98/RECONSTRUCTION-OF-GENOME-SCALE-METABOLIC-MODEL), a genome-scale metabolic model of Serinicoccus marinus. It holds 5 reactions.

1. carotenoid beta-end group lyase (decyclizing), EC 5.5.1.19
   Lycopene -> gamma-Carotene  (cytosol)

2. carotenoid beta-end group lyase (decyclizing), EC 5.5.1.19
   gamma-Carotene -> beta-Carotene  (cytosol)

3. carotenoid beta-end group lyase (decyclizing), EC 5.5.1.19
   delta-Carotene -> alpha-Carotene  (cytosol)

4. carotenoid beta-end group lyase (decyclizing), EC 5.5.1.19
   Neurosporene -> beta-Zeacarotene  (cytosol)

5. carotenoid beta-end group lyase (decyclizing), EC 5.5.1.19
   beta-Zeacarotene -> 7,8-Dihydro-beta-carotene  (cytosol)